iML1515 merged with rp_004_0005 (brsynth/dAMN-main-release): C4 photosynthetic carbon assimilation cycle, NADP-ME type
Organism: Escherichia coli str. K-12 substr. MG1655
2 reactions.
The model file names no subsystems; reactions are grouped by the subsystem or pathway that their identifiers have in BiGG, VMH, KEGG or MetaCyc, so a group may be only a fragment of its pathway.

Boundary reactions, extracellular space, leaves the system: Pyruvate; L-Malate.